D-Glutamine and D-glutamate metabolism in Lacticaseibacillus rhamnosus
Subsystem of Lactobacillus rhamnosus strain 313 (Tjmoutinho/Lactobacillus), a genome-scale metabolic model of Lacticaseibacillus rhamnosus. It holds 3 reactions and 3 genes.
The model file names no subsystems; reactions are grouped by the subsystem or pathway that their identifiers have in BiGG, VMH, KEGG or MetaCyc, so a group may be only a fragment of its pathway.

1. glutamate racemase (rxn00193_c), EC 5.1.1.3
   L-Glutamate <-> D-Glutamate  (cytosol)
   Genes: 47715__SBML_DOTdSBML_DOT__peg_._733 or 47715__SBML_DOTdSBML_DOT__peg_._1285

2. UDP-N-acetylmuramoyl-L-alanine:D-glutamate ligase(ADP-forming) (rxn02008_c), EC 6.3.2.9
   ATP + D-Glutamate + UDP-N-acetylmuramoyl-L-alanine -> ADP + Phosphate + H+ + UDP-N-acetylmuramoyl-L-alanyl-D-glutamate  (cytosol)
   Genes: 47715__SBML_DOTdSBML_DOT__peg_._249

3. UDP-N-acetylmuramate:L-alanine ligase (ADP-forming) (rxn02286_c), EC 6.3.2.8
   ATP + L-Alanine + UDP-MurNAc -> ADP + Phosphate + H+ + UDP-N-acetylmuramoyl-L-alanine  (cytosol)